A KEGG organism pathway
Organism: Moraxella haemolytica (Prokaryotes > Bacteria > other Gammaproteobacteria > Moraxella) (part 6 of 6)
Projected from a reference pathway through KEGG orthologs, so not all of it need apply to this organism.

[Further reactions]
- UDP-N-acetylmuramoyl-L-alanyl-D-glutamyl-6-carboxy-L-lysyl-D-alanyl-D-alanine <=> Undecaprenyl-diphospho-N-acetylmuramoyl-L-alanyl-D-glutamyl-meso-2,6-diaminopimeloyl-D-alanyl-D-alanine. UDP-N-acetylmuramoyl-L-alanyl-D-glutamyl-6-carboxy-L-lysyl-D-alanyl-D-alanine + di-trans,poly-cis-Undecaprenyl phosphate <=> UMP + Undecaprenyl-diphospho-N-acetylmuramoyl-L-alanyl-D-glutamyl-meso-2,6-diaminopimeloyl-D-alanyl-D-alanine (R05630, EC 2.7.8.13). Catalysed by phospho-N-acetylmuramoyl-pentapeptide-transferase: mraY (LU276_08775).
- Undecaprenyl-diphospho-N-acetylmuramoyl-L-alanyl-D-glutamyl-meso-2,6-diaminopimeloyl-D-alanyl-D-alanine <=> Undecaprenyl-diphospho-N-acetylmuramoyl-(N-acetylglucosamine)-L-alanyl-D-glutamyl-meso-2,6-diaminopimeloyl-D-alanyl-D-alanine. Undecaprenyl-diphospho-N-acetylmuramoyl-L-alanyl-D-glutamyl-meso-2,6-diaminopimeloyl-D-alanyl-D-alanine + UDP-N-acetyl-alpha-D-glucosamine <=> Undecaprenyl-diphospho-N-acetylmuramoyl-(N-acetylglucosamine)-L-alanyl-D-glutamyl-meso-2,6-diaminopimeloyl-D-alanyl-D-alanine + UDP (R05032, EC 2.4.1.227). Catalysed by UDP-N-acetylglucosamine--N-acetylmuramyl-(pentapeptide) pyrophosphoryl-undecaprenol N-acetylglucosamine transferase: murG (LU276_07555).
- UDP-glucose <=> D-Glucose 1-phosphate. UDP-glucose + H2O <=> UMP + D-Glucose 1-phosphate (R00287, EC 3.6.1.9). Catalysed by nucleoside triphosphate diphosphatase: mazG.
- O-Succinyl-L-homoserine <=> L-Homocysteine. O-Succinyl-L-homoserine + Hydrogen sulfide <=> L-Homocysteine + Succinate (R01288, EC 2.5.1.-). Catalysed by O-succinylhomoserine sulfhydrylase: LU276_05345.
- Toluate <=> cis-1,2-Dihydroxy-4-methylcyclohexa-3,5-diene-1-carboxylate. Toluate + Oxygen + NADPH + H+ <=> cis-1,2-Dihydroxy-4-methylcyclohexa-3,5-diene-1-carboxylate + NADP+ (R05291, EC 1.14.12.-). Catalysed by benzoate/toluate 1,2-dioxygenase subunit alpha: benA; benzoate/toluate 1,2-dioxygenase subunit beta: benB; benzoate/toluate 1,2-dioxygenase reductase component: LU276_00895.
- cis-1,2-Dihydroxy-4-methylcyclohexa-3,5-diene-1-carboxylate <=> 4-Methylcatechol. cis-1,2-Dihydroxy-4-methylcyclohexa-3,5-diene-1-carboxylate + NADP+ <=> 4-Methylcatechol + CO2 + NADPH + H+ (R05293, EC 1.3.1.67). Catalysed by dihydroxycyclohexadiene carboxylate dehydrogenase: LU276_00910.
- 3-Hydroxyanthranilate <=> Cinnavalininate. 2 3-Hydroxyanthranilate + 4 Oxygen <=> Cinnavalininate + 2 Superoxide + 2 Hydrogen peroxide + 2 H+ (R02670, EC 1.11.1.21, 1.11.1.6). Catalysed by catalase: LU276_07680; catalase-peroxidase: katG.
- Nicotinate D-ribonucleotide <=> Nicotinate. Nicotinate D-ribonucleotide + Diphosphate + ADP + Orthophosphate <=> Nicotinate + 5-Phospho-alpha-D-ribose 1-diphosphate + ATP + H2O + H+ (R01724, EC 6.3.4.21). Catalysed by nicotinate phosphoribosyltransferase: pncB (LU276_05570).
- Nicotinate <=> Nicotinamide. Nicotinamide + H2O <=> Nicotinate + Ammonia (R01268, EC 3.5.1.19). Catalysed by nicotinamidase/pyrazinamidase: pncA (LU276_08850).
- Nicotinate D-ribonucleotide <=> Deamino-NAD+. Deamino-NAD+ + H2O <=> AMP + Nicotinate D-ribonucleotide (R03004, EC 3.6.1.22, 3.6.1.9). Catalysed by NAD+ diphosphatase: nudC (LU276_04610); nucleoside triphosphate diphosphatase: mazG.
- Nicotinate D-ribonucleotide <=> Nicotinate D-ribonucleoside. Nicotinate D-ribonucleotide + H2O <=> Nicotinate D-ribonucleoside + Orthophosphate (R03346, EC 3.1.3.5). Catalysed by 5'-nucleotidase: LU276_02075.
- NAD+ <=> NADP+. ATP + NAD+ <=> ADP + NADP+ (R00104, EC 2.7.1.23). Catalysed by NAD+ kinase: LU276_06830.
- NAD+ <=> NADP+. NADPH + NAD+ <=> NADP+ + NADH (R00112, EC 1.6.1.1). Catalysed by NAD(P) transhydrogenase: sthA (LU276_03460).
- dGDP <=> dGMP. ATP + dGMP <=> ADP + dGDP (R02090, EC 2.7.4.8). Catalysed by guanylate kinase: gmk.
- dCDP <=> dCMP. ATP + dCMP <=> ADP + dCDP (R01665, EC 2.7.4.25). Catalysed by CMP/dCMP kinase: cmk.
- L-Alanine <=> D-Alanine (R00401, EC 5.1.1.1). Catalysed by alanine racemase: alr (LU276_03800).
- (1R,6S)-1,6-Dihydroxycyclohexa-2,4-diene-1-carboxylate <=> Benzoate. Benzoate + NADPH + H+ + Oxygen <=> (1R,6S)-1,6-Dihydroxycyclohexa-2,4-diene-1-carboxylate + NADP+ (R05622, EC 1.14.12.10). Catalysed by benzoate/toluate 1,2-dioxygenase subunit alpha: benA; benzoate/toluate 1,2-dioxygenase subunit beta: benB; benzoate/toluate 1,2-dioxygenase reductase component: LU276_00895.
- Indole <=> L-Tryptophan. L-Serine + Indole <=> L-Tryptophan + H2O (R00674, EC 4.2.1.20). Catalysed by tryptophan synthase alpha chain: trpA; tryptophan synthase beta chain: trpB.
- Pyridoxal phosphate <=> Pyridoxamine phosphate. Pyridoxamine phosphate + H2O + Oxygen <=> Pyridoxal phosphate + Ammonia + Hydrogen peroxide (R00277, EC 1.4.3.5). Catalysed by pyridoxamine 5'-phosphate oxidase: pdxH.
- O-Phospho-L-serine <=> L-Cysteine. O-Phospho-L-serine + Hydrogen sulfide <=> L-Cysteine + Orthophosphate (R07274, EC 2.5.1.47). Catalysed by cysteine synthase: cysK.
- Thiamine <=> 5-(2-Hydroxyethyl)-4-methylthiazole + 4-Amino-5-hydroxymethyl-2-methylpyrimidine. Thiamine + H2O <=> 4-Amino-5-hydroxymethyl-2-methylpyrimidine + 5-(2-Hydroxyethyl)-4-methylthiazole + H+ (R02133, EC 3.5.99.2). Catalysed by thiaminase (transcriptional activator TenA): tenA (LU276_09185).
- 4-Amino-5-aminomethyl-2-methylpyrimidine <=> 4-Amino-5-hydroxymethyl-2-methylpyrimidine. 4-Amino-5-aminomethyl-2-methylpyrimidine + H2O <=> 4-Amino-5-hydroxymethyl-2-methylpyrimidine + Ammonia (R09993, EC 3.5.99.2). Catalysed by thiaminase (transcriptional activator TenA): tenA.
- dTTP <=> dTMP. dTTP + H2O <=> dTMP + Diphosphate (R11323, EC 3.6.1.9, 3.6.1.-). Catalysed by nucleoside triphosphate diphosphatase: mazG; nucleoside triphosphate pyrophosphatase: LU276_01535.
- Thymidine <=> dTMP. dTMP + H2O <=> Thymidine + Orthophosphate (R01569, EC 3.1.3.5). Catalysed by 5'-nucleotidase: LU276_02075.
- 7,8-Diaminononanoate <=> 8-Amino-7-(carboxyamino)nonanoate. 7,8-Diaminononanoate + CO2 <=> 8-Amino-7-(carboxyamino)nonanoate (R12933, EC 6.3.3.3). Catalysed by dethiobiotin synthetase: bioD.
- 3-Hydroxypimeloyl-CoA <=> 3-Oxopimeloyl-CoA. 3-Hydroxypimeloyl-CoA + NAD+ <=> 3-Oxopimeloyl-CoA + NADH + H+ (R05305, EC 1.1.1.35). Catalysed by 3-hydroxyacyl-CoA dehydrogenase / enoyl-CoA hydratase / 3-hydroxybutyryl-CoA epimerase / enoyl-CoA isomerase: fadB.
- 3-Oxopimeloyl-CoA <=> Glutaryl-CoA. 3-Oxopimeloyl-CoA + CoA <=> Glutaryl-CoA + Acetyl-CoA (R05586, EC 2.3.1.16). Catalysed by acetyl-CoA acyltransferase: fadA.
- Biotin <=> Biotinyl-5'-AMP. ATP + Biotin <=> Diphosphate + Biotinyl-5'-AMP (R01074, EC 6.3.4.15). Catalysed by BirA family transcriptional regulator, biotin operon repressor / biotin---[acetyl-CoA-carboxylase] ligase: LU276_07785.
- Biotinyl-5'-AMP <=> Holo-[carboxylase]. Biotinyl-5'-AMP + Apo-[carboxylase] <=> AMP + Holo-[carboxylase] (R05145, EC 6.3.4.15). Catalysed by BirA family transcriptional regulator, biotin operon repressor / biotin---[acetyl-CoA-carboxylase] ligase: LU276_07785.
- HCO3- <=> CO2. HCO3- + H+ <=> CO2 + H2O (R10092, EC 4.2.1.1). Catalysed by carbonic anhydrase: LU276_07075.
- 7,8-Dihydrobiopterin <=> Biopterin. 7,8-Dihydrobiopterin + NADP+ <=> Biopterin + NADPH + H+ (R12644, EC 1.5.1.33). Catalysed by pteridine reductase: LU276_07315.
- Tetrahydrobiopterin <=> Biopterin. Tetrahydrobiopterin + 2 NADP+ <=> Biopterin + 2 NADPH + 2 H+ (R01812, EC 1.5.1.33). Catalysed by pteridine reductase: LU276_07315.
- Tetrahydrobiopterin <=> 4a-Hydroxytetrahydrobiopterin. L-Phenylalanine + Tetrahydrobiopterin + Oxygen <=> L-Tyrosine + 4a-Hydroxytetrahydrobiopterin (R07211, EC 1.14.16.1). Catalysed by phenylalanine-4-hydroxylase: phhA.
- 4a-Hydroxytetrahydrobiopterin <=> Dihydrobiopterin. 4a-Hydroxytetrahydrobiopterin <=> Dihydrobiopterin + H2O (R04734, EC 4.2.1.96). Catalysed by 4a-hydroxytetrahydrobiopterin dehydratase: LU276_09130, LU276_09180.
- Tetrahydrobiopterin <=> 7,8-Dihydrobiopterin. Tetrahydrobiopterin + NADP+ <=> 7,8-Dihydrobiopterin + NADPH + H+ (R11765, EC 1.5.1.3, 1.5.1.33). Catalysed by dihydrofolate reductase: LU276_07850; pteridine reductase: LU276_07315.
- O-Acetyl-L-serine <=> S-Sulfo-L-cysteine. O-Acetyl-L-serine + Thiosulfate <=> S-Sulfo-L-cysteine + Acetate (R03132, EC 2.5.1.144). Catalysed by S-sulfo-L-cysteine synthase (O-acetyl-L-serine-dependent): cysM (LU276_00680).
- L-2,4-Diaminobutanoate <=> 1,3-Diaminopropane. L-2,4-Diaminobutanoate <=> 1,3-Diaminopropane + CO2 (R07650, EC 4.1.1.86). Catalysed by L-2,4-diaminobutyrate decarboxylase: LU276_07375.
- Propanoate <=> Propanoyl phosphate. ATP + Propanoate <=> ADP + Propanoyl phosphate (R01353, EC 2.7.2.1). Catalysed by acetate kinase: LU276_01840.
- myo-Inositol 4-phosphate <=> myo-Inositol. myo-Inositol 4-phosphate + H2O <=> myo-Inositol + Orthophosphate (R01186, EC 3.1.3.25). Catalysed by myo-inositol-1(or 4)-monophosphatase: LU276_06940.
- Carboxyspermidine <=> Spermidine. Carboxyspermidine <=> Spermidine + CO2 (R09081, EC 4.1.1.96). Catalysed by carboxynorspermidine decarboxylase: LU276_04325.
- L-Glutamate 5-semialdehyde <=> L-Glutamate. L-Glutamate 5-semialdehyde + NAD+ + H2O <=> L-Glutamate + NADH + H+ (R00245, EC 1.2.1.88). Catalysed by RHH-type transcriptional regulator, proline utilization regulon repressor / proline dehydrogenase / delta 1-pyrroline-5-carboxylate dehydrogenase: putA.
- sn-Glycerol 3-phosphate <=> Glycerone phosphate. sn-Glycerol 3-phosphate + NAD+ <=> Glycerone phosphate + NADH + H+ (R00842, EC 1.1.1.94). Catalysed by glycerol-3-phosphate dehydrogenase (NAD(P)+): LU276_05015.
- sn-Glycerol 3-phosphate <=> Glycerone phosphate. sn-Glycerol 3-phosphate + NADP+ <=> Glycerone phosphate + NADPH + H+ (R00844, EC 1.1.1.94). Catalysed by glycerol-3-phosphate dehydrogenase (NAD(P)+): LU276_05015.
- 1,2-Diacyl-sn-glycerol <=> Phosphatidate. ATP + 1,2-Diacyl-sn-glycerol <=> ADP + Phosphatidate (R02240, EC 2.7.1.107). Catalysed by diacylglycerol kinase (ATP): LU276_01200.
- CDP-diacylglycerol <=> Phosphatidylglycerophosphate. CDP-diacylglycerol + sn-Glycerol 3-phosphate <=> CMP + Phosphatidylglycerophosphate (R01801, EC 2.7.8.5). Catalysed by CDP-diacylglycerol---glycerol-3-phosphate 3-phosphatidyltransferase: pgsA (LU276_00785).
- Cardiolipin <=> Phosphatidylglycerol. Phosphatidylglycerol + Phosphatidylethanolamine <=> Cardiolipin + Ethanolamine (R11062, EC 2.7.8.-). Catalysed by cardiolipin synthase C: family.
- D-Glucose 6-phosphate <=> D-Fructose 6-phosphate (R00771, EC 5.3.1.9). Catalysed by glucose-6-phosphate isomerase: pgi.
- Glutathione <=> Cys-Gly. Glutathione + H2O <=> Cys-Gly + L-Glutamate (R00494, EC 3.4.19.13). Catalysed by gamma-glutamyltranspeptidase / glutathione hydrolase: ggt (LU276_02310).
- Cys-Gly <=> Glycine + L-Cysteine. Cys-Gly + H2O <=> L-Cysteine + Glycine (R00899, EC 3.4.11.1, 3.4.11.2, 3.4.13.-). Catalysed by leucyl aminopeptidase: LU276_00265; aminopeptidase N: pepN (LU276_07255); dipeptidase D: LU276_08540.
- Glutathione <=> (5-L-Glutamyl)-L-amino acid. Glutathione + L-Amino acid <=> Cys-Gly + (5-L-Glutamyl)-L-amino acid (R01262, EC 2.3.2.2). Catalysed by gamma-glutamyltranspeptidase / glutathione hydrolase: ggt.
- Glutathione <=> R-S-Glutathione. RX + Glutathione <=> Halide + R-S-Glutathione (R03522, EC 2.5.1.18). Catalysed by glutathione S-transferase: LU276_04680, LU276_09515.
- R-S-Glutathione <=> R-S-Cysteinylglycine. R-S-Glutathione + H2O <=> R-S-Cysteinylglycine + L-Glutamate (R03916, EC 2.3.2.2). Catalysed by gamma-glutamyltranspeptidase / glutathione hydrolase: ggt.
- R-S-Cysteinylglycine <=> S-Substituted L-cysteine. R-S-Cysteinylglycine + H2O <=> S-Substituted L-cysteine + Glycine (R04951, EC 3.4.11.1, 3.4.11.2, 3.4.13.-). Catalysed by leucyl aminopeptidase: LU276_00265; aminopeptidase N: pepN; dipeptidase D: LU276_08540.
- Glutathione disulfide <=> Glutathione. 2 Glutathione + NADP+ <=> Glutathione disulfide + NADPH + H+ (R00115, EC 1.8.1.7). Catalysed by glutathione reductase (NADPH): gorA (LU276_01325).
- L-Asparagine <=> L-Aspartate. L-Asparagine + H2O <=> L-Aspartate + Ammonia (R00485, EC 3.5.1.1). Catalysed by L-asparaginase: LU276_05785.
- ITP <=> IMP. ITP + H2O <=> IMP + Diphosphate (R00720, EC 3.6.1.66). Catalysed by XTP/dITP diphosphohydrolase: rdgB; nucleoside triphosphate diphosphatase: mazG.
- ITP <=> IDP. ATP + IDP <=> ADP + ITP (R00722, EC 2.7.4.6). Catalysed by nucleoside-diphosphate kinase: ndk.
- Acyl-[acyl-carrier protein] <=> trans-2,3-Dehydroacyl-[acyl-carrier protein]. Acyl-[acyl-carrier protein] + NADP+ <=> trans-2,3-Dehydroacyl-[acyl-carrier protein] + NADPH + H+ (R01404, EC 1.3.1.10). Catalysed by enoyl-[acyl-carrier protein] reductase I: LU276_05590.
- Deoxycytidine <=> dCMP. dCMP + H2O <=> Deoxycytidine + Orthophosphate (R01664, EC 3.1.3.5). Catalysed by 5'-nucleotidase: LU276_02075.
- Pyridoxal <=> Pyridoxamine. Pyridoxamine + H2O + Oxygen <=> Pyridoxal + Ammonia + Hydrogen peroxide (R01710, EC 1.4.3.5). Catalysed by pyridoxamine 5'-phosphate oxidase: pdxH.
- Pyridoxal <=> Pyridoxine. Pyridoxine + Oxygen <=> Pyridoxal + Hydrogen peroxide (R01711, EC 1.4.3.5). Catalysed by pyridoxamine 5'-phosphate oxidase: pdxH.
- (R)-S-Lactoylglutathione <=> (R)-Lactate. (R)-S-Lactoylglutathione + H2O <=> Glutathione + (R)-Lactate (R01736, EC 3.1.2.6). Catalysed by hydroxyacylglutathione hydrolase: gloB (LU276_04635).
- O-Acetyl-L-homoserine <=> L-Homoserine. Acetyl-CoA + L-Homoserine <=> CoA + O-Acetyl-L-homoserine (R01776, EC 2.3.1.31). Catalysed by homoserine O-acetyltransferase/O-succinyltransferase: LU276_07355.
- Nicotinamide-beta-riboside <=> Nicotinamide D-ribonucleotide. Nicotinamide D-ribonucleotide + H2O <=> Nicotinamide-beta-riboside + Orthophosphate (R02323, EC 3.1.3.5). Catalysed by 5'-nucleotidase: LU276_02075.
- Nicotinamide D-ribonucleotide <=> NAD+. NAD+ + H2O <=> AMP + Nicotinamide D-ribonucleotide (R00103, EC 3.6.1.22, 3.6.1.9). Catalysed by NAD+ diphosphatase: nudC; nucleoside triphosphate diphosphatase: mazG.
- Nicotinamide D-ribonucleotide <=> NAD+. ATP + Nicotinamide D-ribonucleotide <=> Diphosphate + NAD+ (R00137, EC 2.7.7.1, 2.7.7.18). Catalysed by nicotinate-nucleotide adenylyltransferase: nadD; HTH-type transcriptional regulator, transcriptional repressor of NAD biosynthesis genes: nadR; bifunctional NMN adenylyltransferase/nudix hydrolase: LU276_00705.
- Nicotinamide-beta-riboside <=> Nicotinamide D-ribonucleotide. ATP + Nicotinamide-beta-riboside <=> ADP + Nicotinamide D-ribonucleotide (R02324, EC 2.7.1.22). Catalysed by HTH-type transcriptional regulator, transcriptional repressor of NAD biosynthesis genes: nadR.
- Deoxyuridine <=> dUMP. dUMP + H2O <=> Deoxyuridine + Orthophosphate (R02102, EC 3.1.3.5). Catalysed by 5'-nucleotidase: LU276_02075.
- (R)-S-Lactoylglutathione <=> Methylglyoxal. (R)-S-Lactoylglutathione <=> Glutathione + Methylglyoxal (R02530, EC 4.4.1.5). Catalysed by lactoylglutathione lyase: gloA (LU276_07070).
- beta-D-Fructose 6-phosphate <=> alpha-D-Glucose 6-phosphate. alpha-D-Glucose 6-phosphate <=> beta-D-Fructose 6-phosphate (R02740, EC 5.3.1.9). Catalysed by glucose-6-phosphate isomerase: pgi.
- 3-Oxoacyl-[acyl-carrier protein] <=> (3R)-3-Hydroxyacyl-[acyl-carrier protein]. (3R)-3-Hydroxyacyl-[acyl-carrier protein] + NADP+ <=> 3-Oxoacyl-[acyl-carrier protein] + NADPH + H+ (R02767, EC 1.1.1.100). Catalysed by 3-oxoacyl-[acyl-carrier protein] reductase: fabG, LU276_03305.
- (3R)-3-Hydroxyacyl-[acyl-carrier protein] <=> trans-2,3-Dehydroacyl-[acyl-carrier protein]. (3R)-3-Hydroxyacyl-[acyl-carrier protein] <=> trans-2,3-Dehydroacyl-[acyl-carrier protein] + H2O (R10208, EC 4.2.1.59). Catalysed by 3-hydroxyacyl-[acyl-carrier-protein] dehydratase: fabZ.
- UDP-N-acetylmuramoyl-L-alanine <=> UDP-N-acetylmuramoyl-L-alanyl-D-glutamate. ATP + UDP-N-acetylmuramoyl-L-alanine + D-Glutamate <=> ADP + Orthophosphate + UDP-N-acetylmuramoyl-L-alanyl-D-glutamate (R02783, EC 6.3.2.9). Catalysed by UDP-N-acetylmuramoylalanine--D-glutamate ligase: murD (LU276_08005).
- UDP-N-acetylmuramoyl-L-alanyl-gamma-D-glutamyl-L-lysine <=> UDPMurNAc(oyl-L-Ala-D-gamma-Glu-L-Lys-D-Ala-D-Ala). ATP + UDP-N-acetylmuramoyl-L-alanyl-gamma-D-glutamyl-L-lysine + D-Alanyl-D-alanine <=> ADP + Orthophosphate + UDPMurNAc(oyl-L-Ala-D-gamma-Glu-L-Lys-D-Ala-D-Ala) (R04573, EC 6.3.2.10). Catalysed by UDP-N-acetylmuramoyl-tripeptide--D-alanyl-D-alanine ligase: LU276_08780.
- UDPMurNAc(oyl-L-Ala-D-gamma-Glu-L-Lys-D-Ala-D-Ala) <=> MurAc(oyl-L-Ala-D-gamma-Glu-L-Lys-D-Ala-D-Ala)-diphospho-undecaprenol. UDPMurNAc(oyl-L-Ala-D-gamma-Glu-L-Lys-D-Ala-D-Ala) + di-trans,poly-cis-Undecaprenyl phosphate <=> UMP + MurAc(oyl-L-Ala-D-gamma-Glu-L-Lys-D-Ala-D-Ala)-diphospho-undecaprenol (R05629, EC 2.7.8.13). Catalysed by phospho-N-acetylmuramoyl-pentapeptide-transferase: mraY.
- MurAc(oyl-L-Ala-D-gamma-Glu-L-Lys-D-Ala-D-Ala)-diphospho-undecaprenol <=> Undecaprenyl-diphospho-N-acetylmuramoyl-(N-acetylglucosamine)-L-alanyl-gamma-D-glutamyl-L-lysyl-D-alanyl-D-alanine. MurAc(oyl-L-Ala-D-gamma-Glu-L-Lys-D-Ala-D-Ala)-diphospho-undecaprenol + UDP-N-acetyl-alpha-D-glucosamine <=> Undecaprenyl-diphospho-N-acetylmuramoyl-(N-acetylglucosamine)-L-alanyl-gamma-D-glutamyl-L-lysyl-D-alanyl-D-alanine + UDP (R05662, EC 2.4.1.227). Catalysed by UDP-N-acetylglucosamine--N-acetylmuramyl-(pentapeptide) pyrophosphoryl-undecaprenol N-acetylglucosamine transferase: murG.
- XTP <=> Xanthosine 5'-phosphate. XTP + H2O <=> Xanthosine 5'-phosphate + Diphosphate (R02720, EC 3.6.1.66). Catalysed by XTP/dITP diphosphohydrolase: rdgB.
- Pantetheine <=> Pantetheine 4'-phosphate. ATP + Pantetheine <=> ADP + Pantetheine 4'-phosphate (R02971, EC 2.7.1.33). Catalysed by type III pantothenate kinase: LU276_07790.
- UDP-N-acetylmuramoyl-L-alanine <=> UDP-N-acetylmuramate. ATP + UDP-N-acetylmuramate + L-Alanine <=> ADP + Orthophosphate + UDP-N-acetylmuramoyl-L-alanine (R03193, EC 6.3.2.8). Catalysed by UDP-N-acetylmuramate--alanine ligase: murC (LU276_07545).
- Carbamate <=> Carbamoyl phosphate. ATP + Carbamate <=> ADP + Carbamoyl phosphate (R01395, EC 6.3.5.5). Catalysed by carbamoyl-phosphate synthase large subunit: carB; carbamoyl-phosphate synthase small subunit: carA.
- Glutaminyl-tRNA <=> L-Glutamine. ATP + L-Glutamine + tRNA(Gln) <=> AMP + Diphosphate + Glutaminyl-tRNA (R03652, EC 6.1.1.18). Catalysed by glutaminyl-tRNA synthetase: LU276_03075.
- Phylloquinone <=> Phylloquinol. Phylloquinone + NADH + H+ <=> Phylloquinol + NAD+ (R03816, EC 1.6.5.2). Catalysed by NAD(P)H dehydrogenase (quinone): wrbA.
- Glutaminyl-tRNA <=> L-Glutamyl-tRNA(Gln). Glutaminyl-tRNA + L-Glutamate + Orthophosphate + ADP <=> L-Glutamyl-tRNA(Gln) + L-Glutamine + ATP + H2O (R03905, EC 6.3.5.7). Catalysed by aspartyl-tRNA(Asn)/glutamyl-tRNA(Gln) amidotransferase subunit A: gatA (LU276_01525); aspartyl-tRNA(Asn)/glutamyl-tRNA(Gln) amidotransferase subunit B: gatB (LU276_01515); aspartyl-tRNA(Asn)/glutamyl-tRNA(Gln) amidotransferase subunit C: gatC (LU276_01530).
- 3-Hydroxyisovaleryl-CoA <=> 3-Methylcrotonyl-CoA. 3-Hydroxyisovaleryl-CoA <=> 3-Methylcrotonyl-CoA + H2O (R04137, EC 4.2.1.17). Catalysed by 3-hydroxyacyl-CoA dehydrogenase / enoyl-CoA hydratase / 3-hydroxybutyryl-CoA epimerase / enoyl-CoA isomerase: fadB.
- (2S,3S)-3-Hydroxy-2-methylbutanoyl-CoA <=> 2-Methylacetoacetyl-CoA. (2S,3S)-3-Hydroxy-2-methylbutanoyl-CoA + NAD+ <=> 2-Methylacetoacetyl-CoA + NADH + H+ (R04203, EC 1.1.1.35). Catalysed by 3-hydroxyacyl-CoA dehydrogenase / enoyl-CoA hydratase / 3-hydroxybutyryl-CoA epimerase / enoyl-CoA isomerase: fadB.
- (2S,3S)-3-Hydroxy-2-methylbutanoyl-CoA <=> 2-Methylbut-2-enoyl-CoA. (2S,3S)-3-Hydroxy-2-methylbutanoyl-CoA <=> 2-Methylbut-2-enoyl-CoA + H2O (R04204, EC 4.2.1.17). Catalysed by 3-hydroxyacyl-CoA dehydrogenase / enoyl-CoA hydratase / 3-hydroxybutyryl-CoA epimerase / enoyl-CoA isomerase: fadB.
- Selenohomocysteine <=> L-Selenomethionine. Selenohomocysteine + 5-Methyltetrahydropteroyltri-L-glutamate <=> L-Selenomethionine + Tetrahydropteroyltri-L-glutamate (R09365, EC 2.1.1.14). Catalysed by 5-methyltetrahydropteroyltriglutamate--homocysteine methyltransferase: LU276_02330.
- L-Selenomethionine <=> Selenomethionyl-tRNA(Met). ATP + L-Selenomethionine + tRNA(Met) <=> AMP + Diphosphate + Selenomethionyl-tRNA(Met) (R04773, EC 6.1.1.10). Catalysed by methionyl-tRNA synthetase: metG (LU276_03195).
- L-Allothreonine <=> Glycine. L-Allothreonine <=> Glycine + Acetaldehyde (R06171, EC 4.1.2.48). Catalysed by threonine aldolase: LU276_02040.
- 2-Fluorobenzoate <=> 2-Fluorocyclohexadiene-cis,cis-1,2-diol-1-carboxylate. 2-Fluorobenzoate + NADH + H+ + Oxygen <=> 2-Fluorocyclohexadiene-cis,cis-1,2-diol-1-carboxylate + NAD+ (R08100, EC 1.14.12.10). Catalysed by benzoate/toluate 1,2-dioxygenase subunit alpha: benA; benzoate/toluate 1,2-dioxygenase subunit beta: benB; benzoate/toluate 1,2-dioxygenase reductase component: LU276_00895.
- 3-Fluorobenzoate <=> 5-Fluorocyclohexadiene-cis,cis-1,2-diol-1-carboxylate. 3-Fluorobenzoate + NADH + H+ + Oxygen <=> 5-Fluorocyclohexadiene-cis,cis-1,2-diol-1-carboxylate + NAD+ (R08109, EC 1.14.12.10). Catalysed by benzoate/toluate 1,2-dioxygenase subunit alpha: benA; benzoate/toluate 1,2-dioxygenase subunit beta: benB; benzoate/toluate 1,2-dioxygenase reductase component: LU276_00895.
- 5-Fluorocyclohexadiene-cis,cis-1,2-diol-1-carboxylate <=> 4-Fluorocatechol. 5-Fluorocyclohexadiene-cis,cis-1,2-diol-1-carboxylate + NAD+ <=> 4-Fluorocatechol + NADH + CO2 + H+ (R08112, EC 1.3.1.25). Catalysed by dihydroxycyclohexadiene carboxylate dehydrogenase: LU276_00910.
- 4-Fluorocatechol <=> 3-Fluoro-cis,cis-muconate. 4-Fluorocatechol + Oxygen <=> 3-Fluoro-cis,cis-muconate (R08115, EC 1.13.11.1). Catalysed by catechol 1,2-dioxygenase: catA.
- 3-Fluoro-cis,cis-muconate <=> 4-Fluoromuconolactone (R08116, EC 5.5.1.1). Catalysed by muconate cycloisomerase: LU276_00865.
- 4-Fluorobenzoate <=> 4-Fluorocyclohexadiene-cis,cis-1,2-diol-1-carboxylate. 4-Fluorobenzoate + NADH + H+ + Oxygen <=> 4-Fluorocyclohexadiene-cis,cis-1,2-diol-1-carboxylate + NAD+ (R08110, EC 1.14.12.10). Catalysed by benzoate/toluate 1,2-dioxygenase subunit alpha: benA; benzoate/toluate 1,2-dioxygenase subunit beta: benB; benzoate/toluate 1,2-dioxygenase reductase component: LU276_00895.
- 4-Fluorocyclohexadiene-cis,cis-1,2-diol-1-carboxylate <=> 4-Fluorocatechol. 4-Fluorocyclohexadiene-cis,cis-1,2-diol-1-carboxylate + NAD+ <=> 4-Fluorocatechol + NADH + CO2 + H+ (R08113, EC 1.3.1.25). Catalysed by dihydroxycyclohexadiene carboxylate dehydrogenase: LU276_00910.
- Propan-2-ol <=> Acetone. Propan-2-ol + NAD+ <=> Acetone + NADH + H+ (R10703, EC 1.1.1.-). Catalysed by alcohol dehydrogenase: LU276_08835.
- (S)-2-Aminobutanoate <=> 2-Oxobutanoate. (S)-2-Aminobutanoate + 2-Oxoglutarate <=> 2-Oxobutanoate + L-Glutamate (R10991, EC 2.6.1.42). Catalysed by branched-chain amino acid aminotransferase: LU276_05350.
- (S)-2-Aminobutanoate <=> gamma-L-Glutamyl-L-2-aminobutyrate. ATP + L-Glutamate + (S)-2-Aminobutanoate <=> ADP + Orthophosphate + gamma-L-Glutamyl-L-2-aminobutyrate (R10993, EC 6.3.2.2). Catalysed by glutamate---cysteine ligase: gshA.
- gamma-L-Glutamyl-L-2-aminobutyrate <=> Ophthalmate. ATP + gamma-L-Glutamyl-L-2-aminobutyrate + Glycine <=> ADP + Orthophosphate + Ophthalmate (R10994, EC 6.3.2.3). Catalysed by glutathione synthase: gshB.
- H. pylori KDO2-lipid IVA <=> Stearoyl-KDO2-lipid IVA. Octadecanoyl-[acyl-carrier protein] + H. pylori KDO2-lipid IVA <=> Stearoyl-KDO2-lipid IVA + Acyl-carrier protein (R12193, EC 2.3.1.-). Catalysed by Kdo2-lipid IVA lauroyltransferase/acyltransferase: LU276_04950.
- Acyl-[acyl-carrier protein] + Malonyl-[acyl-carrier protein] <=> 3-Oxoacyl-[acyl-carrier protein] + CO2 + Acyl-carrier protein (R02768, EC 2.3.1.179, 2.3.1.41). Catalysed by 3-oxoacyl-[acyl-carrier-protein] synthase I: LU276_08585; 3-oxoacyl-[acyl-carrier-protein] synthase II: fabF.

[Other genes on the map]
- ccoN (LU276_02885): cytochrome-c oxidase, cbb3-type subunit I [K00404; EC 7.1.1.9]
- ccoO (LU276_02890): cytochrome-c oxidase, cbb3-type subunit II [K00405]
- ccoP (LU276_02900): cytochrome-c oxidase, cbb3-type subunit III [K00406]
- LU276_02895: cbb3-type cytochrome c oxidase subunit 3 [K00407]
- petA (LU276_03220): ubiquinol-cytochrome c reductase iron-sulfur subunit [K00411; EC 7.1.1.8]
- LU276_03215: cytochrome bc complex cytochrome b subunit [K00412]
- LU276_03210: cytochrome c1 [K00413]
- LU276_02365: fatty acid desaturase [K00507; EC 1.14.19.1]
- atpB (LU276_07950): F0F1 ATP synthase subunit [K02108]
- atpE (LU276_07945): F0F1 ATP synthase subunit [K02110]
- atpA (LU276_07930): F0F1 ATP synthase subunit alpha [K02111; EC 7.1.2.2, 7.2.2.1]
- atpD (LU276_07920): F0F1 ATP synthase subunit beta [K02112; EC 7.1.2.2, 7.2.2.1]
- LU276_07935: F0F1 ATP synthase subunit delta [K02113]
- LU276_07915: F0F1 ATP synthase subunit epsilon [K02114]
- atpG (LU276_07925): F0F1 ATP synthase subunit gamma [K02115]
- LU276_08790: penicillin-binding protein 2 [K03587; EC 3.4.16.4]
- mtgA (LU276_06110): monofunctional biosynthetic peptidoglycan transglycosylase [K03814; EC 2.4.99.28]
- mrcB (LU276_06845): penicillin-binding protein 1B [K05365; EC 2.4.99.28, 3.4.16.4]
- LU276_02215: PBP1A family penicillin-binding protein [K05366; EC 2.4.99.28, 3.4.16.4]
- dacB (LU276_05470): D-alanyl-D-alanine carboxypeptidase/D-alanyl-D-alanine-endopeptidase [K07259; EC 3.4.16.4, 3.4.21.-]
- LU276_03600: M15 family metallopeptidase [K07260; EC 3.4.17.14]

The pathway described above: Metabolic pathways - Moraxella haemolytica
KEGG pathway mhac01100

[Modules complete in this genome]
- Valine/isoleucine biosynthesis, pyruvate => valine / 2-oxobutanoate => isoleucine (M00019)
- Serine biosynthesis, glycerate-3P => serine (M00020)
- Cysteine biosynthesis, serine => cysteine (M00021)
- Tryptophan biosynthesis, chorismate => tryptophan (M00023)
- Phenylalanine biosynthesis, chorismate => phenylpyruvate => phenylalanine (M00024)
- Histidine biosynthesis, PRPP => histidine (M00026)
- Ornithine biosynthesis, glutamate => ornithine (M00028)
- De novo purine biosynthesis, PRPP + glutamine => IMP (M00048)
- Adenine ribonucleotide biosynthesis, IMP => ADP,ATP (M00049)
- Guanine ribonucleotide biosynthesis, IMP => GDP,GTP (M00050)
- Pyrimidine ribonucleotide biosynthesis, UMP => UDP/UTP,CDP/CTP (M00052)
- Cytochrome c oxidase, cbb3-type (M00156)
- Deoxyribonucleotide biosynthesis, ADP/GDP/CDP/UDP => dATP/dGTP/dCTP/dUTP (M00053)
- beta-Oxidation, acyl-CoA synthesis (M00086)
- CMP-KDO biosynthesis, ribulose-5P => CMP-KDO (M00063)
- Histidine degradation, histidine => N-formiminoglutamate => glutamate (M00045)
- NADH:quinone oxidoreductase, prokaryotes (M00144)
- Succinate dehydrogenase, prokaryotes (M00149)
- Citrate cycle, first carbon oxidation, oxaloacetate => 2-oxoglutarate (M00010)
- Citrate cycle, second carbon oxidation, 2-oxoglutarate => oxaloacetate (M00011)
- Glyoxylate cycle (M00012)
- Gluconeogenesis, oxaloacetate => fructose-6P (M00003)
- PRPP biosynthesis, ribose-5P => PRPP (M00005)
- Glutathione biosynthesis, glutamate => glutathione (M00118)
- Citrate cycle (TCA cycle, Krebs cycle) (M00009)
- Proline biosynthesis, glutamate => proline (M00015)
- Lysine biosynthesis, succinyl-DAP pathway, aspartate => lysine (M00016)
- Threonine biosynthesis, aspartate => homoserine => threonine (M00018)
- Coenzyme A biosynthesis, pantothenate => CoA (M00120)
- Heme biosynthesis, plants and bacteria, glutamate => heme (M00121)
- Biotin biosynthesis, pimeloyl-ACP/CoA => biotin (M00123)
- Cytochrome bc1 complex respiratory unit (M00151)
- Glycine cleavage system (M00621)
- Benzoate degradation, benzoate => catechol / methylbenzoate => methylcatechol (M00551)
- Catechol ortho-cleavage, catechol => 3-oxoadipate (M00568)
- Isoleucine biosynthesis, threonine => 2-oxobutanoate => isoleucine (M00570)
- F-type ATPase, prokaryotes and chloroplasts (M00157)
- Phosphate acetyltransferase-acetate kinase pathway, acetyl-CoA => acetate (M00579)
- Leucine biosynthesis, 2-oxoisovalerate => 2-oxoisocaproate (M00432)
- Fatty acid biosynthesis, elongation (M00083)
- Pyruvate oxidation, pyruvate => acetyl-CoA (M00307)
- Phosphatidylethanolamine (PE) biosynthesis, PA => PS => PE (M00093)
- Arginine biosynthesis, ornithine => arginine (M00844)
- Siroheme biosynthesis, glutamyl-tRNA => siroheme (M00846)
- Lipoic acid biosynthesis, plants and bacteria, octanoyl-ACP => dihydrolipoyl-E2/H (M00881)
- Pyrimidine deoxyribonucleotide biosynthesis, UDP => dTTP (M00938)
- Proline degradation, proline => glutamate (M00970)
- UDP-GlcNAc biosynthesis, prokaryotes, Fru-6P => UDP-GlcNAc (M00909)
- UDP-MurNAc biosynthesis, Fru-6P => UDP-MurNAc (M00995)
- PreQ1 biosynthesis, GTP => 7-Aminomethyl-7-deazaguanine (M00988)
- UDP-MurNAc biosynthesis, anhMurNAc => UDP-MurNAc (M00996)
- Methylcitrate cycle (M00982)

[Related pathways]
- Glycolysis / Gluconeogenesis; Citrate cycle (TCA cycle); Pentose phosphate pathway; Pentose and glucuronate interconversions; Fructose and mannose metabolism; Fatty acid biosynthesis; Fatty acid degradation; Ubiquinone and other terpenoid-quinone biosynthesis; Oxidative phosphorylation; Arginine biosynthesis; Purine metabolism; Pyrimidine metabolism; Alanine, aspartate and glutamate metabolism; Glycine, serine and threonine metabolism; Monobactam biosynthesis; Cysteine and methionine metabolism; Valine, leucine and isoleucine degradation; Valine, leucine and isoleucine biosynthesis; Lysine biosynthesis; Lysine degradation; Arginine and proline metabolism; Carbapenem biosynthesis; Histidine metabolism; Tyrosine metabolism; Phenylalanine metabolism; Chlorocyclohexane and chlorobenzene degradation; Benzoate degradation; Fluorobenzoate degradation; Tryptophan metabolism; Phenylalanine, tyrosine and tryptophan biosynthesis; Novobiocin biosynthesis; beta-Alanine metabolism; Taurine and hypotaurine metabolism; Selenocompound metabolism; Cyanoamino acid metabolism; D-Amino acid metabolism; Glutathione metabolism; Starch and sucrose metabolism; Amino sugar and nucleotide sugar metabolism; Lipopolysaccharide biosynthesis; O-Antigen nucleotide sugar biosynthesis; Exopolysaccharide biosynthesis; Peptidoglycan biosynthesis; Teichoic acid biosynthesis; Glycerolipid metabolism; Inositol phosphate metabolism; Glycerophospholipid metabolism; Ether lipid metabolism; alpha-Linolenic acid metabolism; Pyruvate metabolism; Xylene degradation; Toluene degradation; Glyoxylate and dicarboxylate metabolism; Propanoate metabolism; Styrene degradation; Butanoate metabolism; C5-Branched dibasic acid metabolism; One carbon pool by folate; Methane metabolism; Carbon fixation by Calvin cycle; Other carbon fixation pathways; Thiamine metabolism; Riboflavin metabolism; Vitamin B6 metabolism; Nicotinate and nicotinamide metabolism; Pantothenate and CoA biosynthesis; Biotin metabolism; Lipoic acid metabolism; Folate biosynthesis; Porphyrin metabolism; Terpenoid backbone biosynthesis; Pinene, camphor and geraniol degradation; Nitrogen metabolism; Sulfur metabolism; Caprolactam degradation; Biosynthesis of various plant secondary metabolites; Biosynthesis of unsaturated fatty acids
